Alternate Carbon Metabolism in Klebsiella pneumoniae subsp. pneumoniae MGH 78578
Subsystem of iYL1228 (mtefagh/sparseQFCA.jl), a genome-scale metabolic model of Klebsiella pneumoniae subsp. pneumoniae MGH 78578. It holds 24 reactions and 57 genes.
The model file names no subsystems; reactions are grouped by the subsystem or pathway that their identifiers have in BiGG, VMH, KEGG or MetaCyc, so a group may be only a fragment of its pathway.

1. Ribose-1,5-bisphosphokinase, EC 2.7.4.23
   2 ATP C10H12N5O13P3 + Alpha-D-Ribose 1-phosphate → 2 ADP C10H12N5O10P2 + H+ + 5-Phospho-alpha-D-ribose 1-diphosphate  (cytosol)
   Genes: KPN_04492

2. D-fructose 6-phosphate phosphatase
   2.79695 2-Oxobutanoate [cytosol] + 375.745 C'-(3-Indolyl)-glycerol 3-phosphate [cytosol] + 2964.25 3-Methyl-2-oxobutanoate [cytosol] + 4.38626 L-alanine-D-glutamate-meso-2,6-diaminoheptanedioate [cytosol] + 0.298223 2-Oxoglutarate [cytosol] + 2964.55 L-Alanine [cytosol] + 145.845 ATP C10H12N5O13P3 [cytosol] + D-Fructose 6-phosphate [cytosol] + 0.426026 D-Glucose [cytosol] + 1.6649 GTP C10H12N5O14P3 [cytosol] + 143.324 H2O [cytosol] + 25.2245 H+ [periplasm] + 2.79695 Hydroxy ethyl Thiamin diphosphate [cytosol] + 211.26 5-Phospho-alpha-D-ribose 1-diphosphate [cytosol] + 4.38626 UDP-N-acetylmuramate [cytosol] + 14.6253 Uridine [periplasm] + 140.988 L-Valine [periplasm] + 201.827 Xanthine [cytosol] + 15.0759 Xanthine [extracellular space] + 1.16682 D-Xylose [periplasm] + 0.471134 D-Xylulose [cytosol] → 2.79695 (S)-2-Aceto-2-hydroxybutanoate [cytosol] + 145.845 ADP C10H12N5O10P2 [cytosol] + 1.42603 D-Fructose [cytosol] + 375.745 Glyceraldehyde 3-phosphate [cytosol] + 1.6649 GDP C10H12N5O11P2 [cytosol] + 0.298223 L-Glutamate [cytosol] + 172.735 H+ [cytosol] + 375.745 Indole [cytosol] + 146.374 Phosphate [cytosol] + 211.26 Diphosphate [cytosol] + 2964.55 Pyruvate [cytosol] + 1.33652 D-Ribose [cytosol] + 2.79695 Thiamine diphosphate [cytosol] + 4.38626 UDP-N-acetylmuramoyl-L-alanyl-D-gamma-glutamyl-meso-2,6-diaminopimelate [cytosol] + 1.6649 UMP C9H11N2O9P [cytosol] + 1.33652 Uracil [cytosol] + 11.6238 Uridine [cytosol] + 3105.23 L-Valine [cytosol] + 2.84217e-14 L-Valine [extracellular space] + 5.6434 Xanthine [periplasm] + 211.26 Xanthosine 5'-phosphate [cytosol] + 0.471134 D-Xylulose 5-phosphate [cytosol] + 1.16682 D-Xylose [cytosol]
   Genes: KPN_00856 and KPN_01253 and KPN_01254 and KPN_04627 and KPN_01912 and KPN_02519 and KPN_03396 and KPN_04269 and KPN_03816 and KPN_03817 and KPN_03818 and KPN_03819 and KPN_03822 and KPN_02636 and KPN_03936 and KPN_04013 and KPN_02636 and KPN_00250 and KPN_03929 and KPN_03928 and KPN_03930 and KPN_03931 and KPN_03932 and KPN_02872 and KPN_04267 and KPN_04268

3. Arabinose-5-phosphate isomerase, EC 5.3.1.13
   13.0226 2-Oxobutanoate [cytosol] + 310.135 C'-(3-Indolyl)-glycerol 3-phosphate [cytosol] + 1.73677 L-alanine-D-glutamate-meso-2,6-diaminoheptanedioate [cytosol] + 2.38578 2-Oxoglutarate [cytosol] + 1.69456 L-Alanine [cytosol] + 92.6029 ATP C10H12N5O13P3 [cytosol] + 1.35567 D-Glucose [cytosol] + 24.5037 GTP C10H12N5O14P3 [cytosol] + 312.488 H2O [cytosol] + 47.5402 H+ [periplasm] + 13.0226 Hydroxy ethyl Thiamin diphosphate [cytosol] + Phosphoenolpyruvate [cytosol] + 15.7503 5-Phospho-alpha-D-ribose 1-diphosphate [cytosol] + D-Ribulose 5-phosphate [cytosol] + 1.73677 UDP-N-acetylmuramate [cytosol] + 215.11 UDP-N-acetylmuramoyl-L-alanyl-D-gamma-glutamyl-meso-2,6-diaminopimelate-D-alanine [cytosol] + 1.1243 Uracil [cytosol] + 27.1249 Uridine [cytosol] + 12.5624 Uridine [extracellular space] + 19.5229 L-Valine [periplasm] + 5.1026 Xanthine [extracellular space] + 13.6981 Xanthine [periplasm] + 1.93384 L-Xylulose 5-phosphate [cytosol] + 221.869 D-Xylose [cytosol] + 18.5743 D-Xylose [extracellular space] + 113.387 Zinc [cytosol] ⇌ 13.0226 (S)-2-Aceto-2-hydroxybutanoate [cytosol] + 0.69122 3-Methyl-2-oxobutanoate [cytosol] + 92.6029 ADP C10H12N5O10P2 [cytosol] + 215.11 D-Alanine [cytosol] + 1.35567 D-Fructose [cytosol] + 310.135 Glyceraldehyde 3-phosphate [cytosol] + 24.5037 GDP C10H12N5O11P2 [cytosol] + 2.38578 L-Glutamate [cytosol] + 164.647 H+ [cytosol] + 310.135 Indole [cytosol] + 3-Deoxy-D-manno-2-octulosonate [cytosol] + 94.0316 Phosphate [cytosol] + 15.7503 Diphosphate [cytosol] + 1.69456 Pyruvate [cytosol] + 5.08318 D-Ribose [cytosol] + 1.93384 L-Ribulose 5-phosphate [cytosol] + 13.0226 Thiamine diphosphate [cytosol] + 216.847 UDP-N-acetylmuramoyl-L-alanyl-D-gamma-glutamyl-meso-2,6-diaminopimelate [cytosol] + 30.7111 UMP C9H11N2O9P [cytosol] + 10.1005 Uridine [periplasm] + 0.422525 L-Valine [cytosol] + 18.4091 L-Valine [extracellular space] + 9.25792 Xanthine [cytosol] + 9.54282 Xanthosine 5'-phosphate [cytosol] + 0.571279 D-Xylulose 5-phosphate [cytosol] + 16.5026 D-Xylose [periplasm] + 223.369 D-Xylulose [cytosol] + 113.387 Zinc [periplasm]
   Genes: KPN_03607 and KPN_03608 and KPN_02230 and KPN_01253 and KPN_01254 and KPN_04627 and KPN_02306 and KPN_02821 and KPN_01912 and KPN_02519 and KPN_03396 and KPN_00363 and KPN_04269 and KPN_03816 and KPN_03817 and KPN_03818 and KPN_03819 and KPN_03822 and KPN_02636 and KPN_03936 and KPN_04590 and KPN_04013 and KPN_02636 and KPN_00250 and KPN_03929 and KPN_03929 and KPN_03928 and KPN_03930 and KPN_03931 and KPN_03932 and KPN_02872 and KPN_02636 and KPN_03835 and KPN_04222 and KPN_04267 and KPN_04268

4. Alcohol dehydrogenase (glycerol), EC 1.1.1.21, 1.1.1.72
   3.53712 2-Oxobutanoate [cytosol] + 24.1529 C'-(3-Indolyl)-glycerol 3-phosphate [cytosol] + 0.961813 3-Methyl-2-oxobutanoate [cytosol] + 0.83127 L-alanine-D-glutamate-meso-2,6-diaminoheptanedioate [cytosol] + 0.0151953 2-Oxoglutarate [cytosol] + 0.977008 L-Alanine [cytosol] + 84.6069 ATP C10H12N5O13P3 [cytosol] + 3.00664 D-Glucose [cytosol] + Glycerol [cytosol] + 6.51514 GTP C10H12N5O14P3 [cytosol] + 225.184 H2O [cytosol] + 27.5717 H+ [periplasm] + 3.53712 Hydroxy ethyl Thiamin diphosphate [cytosol] + NAD+ [cytosol] + 87.9748 5-Phospho-alpha-D-ribose 1-diphosphate [cytosol] + 0.83127 UDP-N-acetylmuramate [cytosol] + 143.923 UDP-N-acetylmuramoyl-L-alanyl-D-gamma-glutamyl-meso-2,6-diaminopimelate-D-alanine [cytosol] + 11.5988 Uracil [cytosol] + 6.45585 Uridine [cytosol] + 16.4748 Uridine [extracellular space] + 35.912 L-Valine [periplasm] + 55.2933 Xanthine [cytosol] + 5.59209 Xanthine [extracellular space] + 15.1496 Xanthine [periplasm] + 4.70735e-14 L-Xylulose 5-phosphate [cytosol] + 1068.85 D-Xylose [cytosol] + 4.00231 D-Xylose [extracellular space] + 3.22407 D-Xylose [periplasm] + 56.3959 Zinc [cytosol] ⇌ 3.53712 (S)-2-Aceto-2-hydroxybutanoate [cytosol] + 84.6069 ADP C10H12N5O10P2 [cytosol] + 143.923 D-Alanine [cytosol] + 3.00664 D-Fructose [cytosol] + 24.1529 Glyceraldehyde 3-phosphate [cytosol] + 6.51514 GDP C10H12N5O11P2 [cytosol] + 0.0151953 L-Glutamate [cytosol] + 119.694 H+ [cytosol] + 24.1529 Indole [cytosol] + NADH [cytosol] + 81.7514 Phosphate [cytosol] + 87.9748 Diphosphate [cytosol] + 0.977008 Pyruvate [cytosol] + 0.341004 D-Ribose [cytosol] + 4.70735e-14 L-Ribulose 5-phosphate [cytosol] + 3.53712 Thiamine diphosphate [cytosol] + 144.754 UDP-N-acetylmuramoyl-L-alanyl-D-gamma-glutamyl-meso-2,6-diaminopimelate [cytosol] + 18.455 UMP C9H11N2O9P [cytosol] + 16.0745 Uridine [periplasm] + 24.6894 L-Valine [cytosol] + 12.1845 L-Valine [extracellular space] + 76.035 Xanthosine 5'-phosphate [cytosol] + 2.85546 D-Xylulose 5-phosphate [cytosol] + 1073.22 D-Xylulose [cytosol] + 56.3959 Zinc [periplasm]
   Genes: KPN_01952 and KPN_02636 and KPN_04010 and KPN_01253 and KPN_01254 and KPN_04627 and KPN_02306 and KPN_02821 and KPN_01912 and KPN_02519 and KPN_03396 and KPN_00363 and KPN_04269 and KPN_03816 and KPN_03817 and KPN_03818 and KPN_03819 and KPN_03822 and KPN_02636 and KPN_03936 and KPN_04590 and KPN_04013 and KPN_02636 and KPN_00250 and KPN_03929 and KPN_03929 and KPN_03928 and KPN_03930 and KPN_03931 and KPN_03932 and KPN_02872 and KPN_02636 and KPN_03835 and KPN_04222 and KPN_04267 and KPN_04268

5. Hexokinase (D-fructose:ATP), EC 2.7.1.1, 2.7.1.4
   ATP C10H12N5O13P3 + D-Fructose → ADP C10H12N5O10P2 + D-Fructose 6-phosphate + H+  (cytosol)
   Genes: KPN_00516

6. Xylose isomerase, EC 5.3.1.5
   D-Glucose ⇌ D-Fructose  (cytosol)
   Genes: KPN_03929

7. Aldehyde dehydrogenase (acetaldehyde, NADP), EC 1.2.1.-, 1.2.1.4, 1.2.1.5
   3.36061 2-Oxobutanoate [cytosol] + 16.8153 C'-(3-Indolyl)-glycerol 3-phosphate [cytosol] + 2.02547 3-Methyl-2-oxobutanoate [cytosol] + 21.8776 L-alanine-D-glutamate-meso-2,6-diaminoheptanedioate [cytosol] + Acetaldehyde [cytosol] + 1.81391 2-Oxoglutarate [cytosol] + 3.83938 L-Alanine [cytosol] + 38.5739 ATP C10H12N5O13P3 [cytosol] + 0.47353 D-Glucose [cytosol] + 1.97967 GTP C10H12N5O14P3 [cytosol] + 160.497 H2O [cytosol] + 123.032 H+ [periplasm] + 3.36061 Hydroxy ethyl Thiamin diphosphate [cytosol] + NADP+ [cytosol] + 8.47723 5-Phospho-alpha-D-ribose 1-diphosphate [cytosol] + 21.8776 UDP-N-acetylmuramate [cytosol] + 143.923 UDP-N-acetylmuramoyl-L-alanyl-D-gamma-glutamyl-meso-2,6-diaminopimelate-D-alanine [cytosol] + 1.46291 Uracil [cytosol] + 6.942 Uridine [extracellular space] + 92.366 Uridine [periplasm] + 22.7445 L-Valine [periplasm] + 6.33271 Xanthine [cytosol] + 1.98087 Xanthine [extracellular space] + 14.8487 L-Xylulose 5-phosphate [cytosol] + 4.00231 D-Xylose [extracellular space] + 1.52257 D-Xylulose [cytosol] + 23.6152 Zinc [cytosol] → 3.36061 (S)-2-Aceto-2-hydroxybutanoate [cytosol] + Acetate [cytosol] + 38.5739 ADP C10H12N5O10P2 [cytosol] + 143.923 D-Alanine [cytosol] + 0.47353 D-Fructose [cytosol] + 16.8153 Glyceraldehyde 3-phosphate [cytosol] + 1.97967 GDP C10H12N5O11P2 [cytosol] + 1.81391 L-Glutamate [cytosol] + 165.585 H+ [cytosol] + 16.8153 Indole [cytosol] + NADPH [cytosol] + 37.0513 Phosphate [cytosol] + 8.47723 Diphosphate [cytosol] + 3.83938 Pyruvate [cytosol] + 0.400188 D-Ribose [cytosol] + 14.8487 L-Ribulose 5-phosphate [cytosol] + 3.36061 Thiamine diphosphate [cytosol] + 165.801 UDP-N-acetylmuramoyl-L-alanyl-D-gamma-glutamyl-meso-2,6-diaminopimelate [cytosol] + 3.84277 UMP C9H11N2O9P [cytosol] + 96.9281 Uridine [cytosol] + 13.8134 L-Valine [cytosol] + 10.9565 L-Valine [extracellular space] + 1.69944 Xanthine [periplasm] + 6.61413 Xanthosine 5'-phosphate [cytosol] + 1.52257 D-Xylulose 5-phosphate [cytosol] + 3.21307 D-Xylose [cytosol] + 0.789238 D-Xylose [periplasm] + 23.6152 Zinc [periplasm]
   Genes: KPN_02991 and KPN_01253 and KPN_01254 and KPN_04627 and KPN_02306 and KPN_02821 and KPN_01912 and KPN_02519 and KPN_03396 and KPN_00363 and KPN_04269 and KPN_03816 and KPN_03817 and KPN_03818 and KPN_03819 and KPN_03822 and KPN_02636 and KPN_03936 and KPN_04590 and KPN_04013 and KPN_02636 and KPN_00250 and KPN_03929 and KPN_03929 and KPN_03928 and KPN_03930 and KPN_03931 and KPN_03932 and KPN_02872 and KPN_02636 and KPN_03835 and KPN_04222 and KPN_04267 and KPN_04268

8. Glucosamine-6-phosphate deaminase, EC 3.5.99.6
   D-Glucosamine 6-phosphate + 1.39195 GTP C10H12N5O14P3 + H2O + 21.7727 5-Phospho-alpha-D-ribose 1-diphosphate + 1.39195 Uridine + 21.7727 Xanthine → D-Fructose 6-phosphate + 1.39195 GDP C10H12N5O11P2 + 1.39195 H+ + Ammonium + 21.7727 Diphosphate + 1.39195 UMP C9H11N2O9P + 21.7727 Xanthosine 5'-phosphate  (cytosol)
   Genes: KPN_00699 and KPN_02519 and KPN_00250

9. Aldehyde dehydrogenase (acetaldehyde, NAD), EC 1.2.1.3, 1.2.1.5
   15.3627 2-Oxobutanoate [cytosol] + 144.153 C'-(3-Indolyl)-glycerol 3-phosphate [cytosol] + 4.16698 3-Methyl-2-oxobutanoate [cytosol] + 22.7089 L-alanine-D-glutamate-meso-2,6-diaminoheptanedioate [cytosol] + Acetaldehyde [cytosol] + 0.356677 2-Oxoglutarate [cytosol] + 4.52365 L-Alanine [cytosol] + 34.2329 ATP C10H12N5O13P3 [cytosol] + 0.47353 D-Glucose [cytosol] + 22.2611 GTP C10H12N5O14P3 [cytosol] + 9.794 H2O [cytosol] + 18.9595 H+ [periplasm] + 15.3627 Hydroxy ethyl Thiamin diphosphate [cytosol] + NAD+ [cytosol] + 19.1117 5-Phospho-alpha-D-ribose 1-diphosphate [cytosol] + 22.7089 UDP-N-acetylmuramate [cytosol] + 2 UDP-N-acetylmuramoyl-L-alanyl-D-gamma-glutamyl-meso-2,6-diaminopimelate-D-alanine [cytosol] + 1.40311 Uracil [cytosol] + 22.2865 Uridine [cytosol] + 1.13687e-13 Uridine [extracellular space] + 0.330661 Uridine [periplasm] + 86.8549 L-Valine [periplasm] + 17.0711 Xanthine [cytosol] + 4.76447 Xanthine [extracellular space] + 14.4821 L-Xylulose 5-phosphate [cytosol] + 152.81 D-Xylose [cytosol] + 4.00231 D-Xylose [extracellular space] + 3.81439 D-Xylose [periplasm] + 15.344 Zinc [cytosol] → 15.3627 (S)-2-Aceto-2-hydroxybutanoate [cytosol] + Acetate [cytosol] + 34.2329 ADP C10H12N5O10P2 [cytosol] + 2 D-Alanine [cytosol] + 0.47353 D-Fructose [cytosol] + 144.153 Glyceraldehyde 3-phosphate [cytosol] + 22.2611 GDP C10H12N5O11P2 [cytosol] + 0.356677 L-Glutamate [cytosol] + 77.4535 H+ [cytosol] + 144.153 Indole [cytosol] + NADH [cytosol] + 29.1468 Phosphate [cytosol] + 19.1117 Diphosphate [cytosol] + 4.52365 Pyruvate [cytosol] + 0.356058 D-Ribose [cytosol] + 14.4821 L-Ribulose 5-phosphate [cytosol] + 15.3627 Thiamine diphosphate [cytosol] + 24.7089 UDP-N-acetylmuramoyl-L-alanyl-D-gamma-glutamyl-meso-2,6-diaminopimelate [cytosol] + 24.0203 UMP C9H11N2O9P [cytosol] + 5.79163 L-Valine [cytosol] + 85.2302 L-Valine [extracellular space] + 4.48304 Xanthine [periplasm] + 17.3525 Xanthosine 5'-phosphate [cytosol] + 5.08607 D-Xylulose 5-phosphate [cytosol] + 155.541 D-Xylulose [cytosol] + 15.344 Zinc [periplasm]
   Genes: KPN_01018 and KPN_01253 and KPN_01254 and KPN_04627 and KPN_02306 and KPN_02821 and KPN_01912 and KPN_02519 and KPN_03396 and KPN_00363 and KPN_04269 and KPN_03816 and KPN_03817 and KPN_03818 and KPN_03819 and KPN_03822 and KPN_02636 and KPN_03936 and KPN_04590 and KPN_04013 and KPN_02636 and KPN_00250 and KPN_03929 and KPN_03929 and KPN_03928 and KPN_03930 and KPN_03931 and KPN_03932 and KPN_02872 and KPN_02636 and KPN_03835 and KPN_04222 and KPN_04267 and KPN_04268

10. Deoxyribose-phosphate aldolase, EC 4.1.2.4
   2-Deoxy-D-ribose 1-phosphate [cytosol] + 2.59208 2-Oxobutanoate [cytosol] + 234.915 C'-(3-Indolyl)-glycerol 3-phosphate [cytosol] + 2.19368 L-alanine-D-glutamate-meso-2,6-diaminoheptanedioate [cytosol] + 5.97158 2-Oxoglutarate [cytosol] + 1.84469 L-Alanine [cytosol] + 23.9252 ATP C10H12N5O13P3 [cytosol] + 47.7553 D-Glucose [cytosol] + 5.65996 GTP C10H12N5O14P3 [cytosol] + 41.8847 H2O [cytosol] + 33.6314 H+ [periplasm] + 2.59208 Hydroxy ethyl Thiamin diphosphate [cytosol] + 34.7171 5-Phospho-alpha-D-ribose 1-diphosphate [cytosol] + 2.19368 UDP-N-acetylmuramate [cytosol] + 19.0801 UDP-N-acetylmuramoyl-L-alanyl-D-gamma-glutamyl-meso-2,6-diaminopimelate-D-alanine [cytosol] + 2.90042 Uridine [cytosol] + 35.0238 Uridine [extracellular space] + 24.0027 L-Valine [periplasm] + 24.4786 Xanthine [cytosol] + 4.74669 Xanthine [extracellular space] + 5.15412 Xanthine [periplasm] + 18.5211 L-Xylulose 5-phosphate [cytosol] + 7.10543e-15 D-Xylose [extracellular space] + 1.09941 D-Xylose [periplasm] + 18.7985 Zinc [cytosol] → 2.59208 (S)-2-Aceto-2-hydroxybutanoate [cytosol] + 4.12689 3-Methyl-2-oxobutanoate [cytosol] + Acetaldehyde [cytosol] + 23.9252 ADP C10H12N5O10P2 [cytosol] + 19.0801 D-Alanine [cytosol] + 47.7553 D-Fructose [cytosol] + 235.915 Glyceraldehyde 3-phosphate [cytosol] + 5.65996 GDP C10H12N5O11P2 [cytosol] + 5.97158 L-Glutamate [cytosol] + 63.2166 H+ [cytosol] + 234.915 Indole [cytosol] + 23.9252 Phosphate [cytosol] + 34.7171 Diphosphate [cytosol] + 1.84469 Pyruvate [cytosol] + 1.07313 D-Ribose [cytosol] + 18.5211 L-Ribulose 5-phosphate [cytosol] + 2.59208 Thiamine diphosphate [cytosol] + 21.2738 UDP-N-acetylmuramoyl-L-alanyl-D-gamma-glutamyl-meso-2,6-diaminopimelate [cytosol] + 5.9976 UMP C9H11N2O9P [cytosol] + 0.735491 Uracil [cytosol] + 31.1911 Uridine [periplasm] + 17.6046 L-Valine [cytosol] + 2.27118 L-Valine [extracellular space] + 34.3794 Xanthosine 5'-phosphate [cytosol] + 1.86517e-14 D-Xylulose 5-phosphate [cytosol] + 1.09941 D-Xylose [cytosol] + 2.39808e-14 D-Xylulose [cytosol] + 18.7985 Zinc [periplasm]
   Genes: KPN_04837 and KPN_04839 and KPN_01253 and KPN_01254 and KPN_04627 and KPN_02306 and KPN_02821 and KPN_01912 and KPN_02519 and KPN_03396 and KPN_00363 and KPN_04269 and KPN_03816 and KPN_03817 and KPN_03818 and KPN_03819 and KPN_03822 and KPN_02636 and KPN_03936 and KPN_04590 and KPN_04013 and KPN_02636 and KPN_00250 and KPN_03929 and KPN_03929 and KPN_03928 and KPN_03930 and KPN_03931 and KPN_03932 and KPN_02872 and KPN_02636 and KPN_03835 and KPN_04222 and KPN_04267 and KPN_04268

11. Adenosine hydrolase, EC 3.2.2.1, 3.2.2.7, 3.2.2.8
   0.436412 2-Oxobutanoate [cytosol] + 16.8153 C'-(3-Indolyl)-glycerol 3-phosphate [cytosol] + 77.7553 3-Methyl-2-oxobutanoate [cytosol] + 6.39164 L-alanine-D-glutamate-meso-2,6-diaminoheptanedioate [cytosol] + Adenosine [cytosol] + 0.30829 2-Oxoglutarate [cytosol] + 78.0636 L-Alanine [cytosol] + 66.1032 ATP C10H12N5O13P3 [cytosol] + 8.79025 D-Glucose [cytosol] + 0.363856 GTP C10H12N5O14P3 [cytosol] + 103.32 H2O [cytosol] + 6.22649 H+ [periplasm] + 0.436412 Hydroxy ethyl Thiamin diphosphate [cytosol] + 6.59388 5-Phospho-alpha-D-ribose 1-diphosphate [cytosol] + 6.39164 UDP-N-acetylmuramate [cytosol] + 42.3831 UDP-N-acetylmuramoyl-L-alanyl-D-gamma-glutamyl-meso-2,6-diaminopimelate-D-alanine [cytosol] + 0.798209 Uridine [cytosol] + 19.5775 Uridine [extracellular space] + 12.0147 L-Valine [periplasm] + 3.67065 Xanthine [cytosol] + 1.08901 Xanthine [extracellular space] + 1.13777 Xanthine [periplasm] + 42.9662 L-Xylulose 5-phosphate [cytosol] + 28.7416 D-Xylose [cytosol] + 4.39169 D-Xylose [extracellular space] + 26.3002 D-Xylose [periplasm] + 30.4745 Zinc [cytosol] → 0.436412 (S)-2-Aceto-2-hydroxybutanoate [cytosol] + Adenine [cytosol] + 66.1032 ADP C10H12N5O10P2 [cytosol] + 42.3831 D-Alanine [cytosol] + 8.79025 D-Fructose [cytosol] + 16.8153 Glyceraldehyde 3-phosphate [cytosol] + 0.363856 GDP C10H12N5O11P2 [cytosol] + 0.30829 L-Glutamate [cytosol] + 72.6935 H+ [cytosol] + 16.8153 Indole [cytosol] + 65.2553 Phosphate [cytosol] + 6.59388 Diphosphate [cytosol] + 78.0636 Pyruvate [cytosol] + 2.07313 D-Ribose [cytosol] + 42.9662 L-Ribulose 5-phosphate [cytosol] + 0.436412 Thiamine diphosphate [cytosol] + 48.7747 UDP-N-acetylmuramoyl-L-alanyl-D-gamma-glutamyl-meso-2,6-diaminopimelate [cytosol] + 1.06031 UMP C9H11N2O9P [cytosol] + 0.376676 Uracil [cytosol] + 18.9387 Uridine [periplasm] + 78.8135 L-Valine [cytosol] + 10.9565 L-Valine [extracellular space] + 5.89743 Xanthosine 5'-phosphate [cytosol] + 0.847886 D-Xylulose 5-phosphate [cytosol] + 58.5856 D-Xylulose [cytosol] + 30.4745 Zinc [periplasm]
   Genes: KPN_00025 and KPN_01253 and KPN_01254 and KPN_04627 and KPN_02306 and KPN_02821 and KPN_01912 and KPN_02519 and KPN_03396 and KPN_00363 and KPN_04269 and KPN_03816 and KPN_03817 and KPN_03818 and KPN_03819 and KPN_03822 and KPN_02636 and KPN_03936 and KPN_04590 and KPN_04013 and KPN_02636 and KPN_00250 and KPN_03929 and KPN_03929 and KPN_03928 and KPN_03930 and KPN_03931 and KPN_03932 and KPN_02872 and KPN_02636 and KPN_03835 and KPN_04222 and KPN_04267 and KPN_04268

12. Dihydroxyacetone phosphotransferase, EC 2.7.1.121
   6.17094 2-Oxobutanoate [cytosol] + 363.068 C'-(3-Indolyl)-glycerol 3-phosphate [cytosol] + 8.23275 L-alanine-D-glutamate-meso-2,6-diaminoheptanedioate [cytosol] + 1.73572 2-Oxoglutarate [cytosol] + 1.06243 L-Alanine [cytosol] + 33.0402 ATP C10H12N5O13P3 [cytosol] + Dihydroxyacetone [cytosol] + 0.0310736 D-Glucose [cytosol] + 17.5011 GTP C10H12N5O14P3 [cytosol] + 23.4716 H2O [cytosol] + 47540.4 H+ [periplasm] + 6.17094 Hydroxy ethyl Thiamin diphosphate [cytosol] + Phosphoenolpyruvate [cytosol] + 67.3119 5-Phospho-alpha-D-ribose 1-diphosphate [cytosol] + 8.23275 UDP-N-acetylmuramate [cytosol] + 0.0286655 UDP-N-acetylmuramoyl-L-alanyl-D-gamma-glutamyl-meso-2,6-diaminopimelate-D-alanine [cytosol] + 0.18349 Uracil [cytosol] + 7.41097 Uridine [cytosol] + 4.55918 Uridine [extracellular space] + 5.66126 Uridine [periplasm] + 51.6564 L-Valine [periplasm] + 66.9981 Xanthine [cytosol] + 14.705 Xanthine [extracellular space] + 1.03138 L-Xylulose 5-phosphate [cytosol] + 76.0681 D-Xylose [cytosol] + 235.939 D-Xylose [extracellular space] + 47540.2 Zinc [cytosol] → 6.17094 (S)-2-Aceto-2-hydroxybutanoate [cytosol] + 0.673286 3-Methyl-2-oxobutanoate [cytosol] + 33.0402 ADP C10H12N5O10P2 [cytosol] + 0.0286655 D-Alanine [cytosol] + Dihydroxyacetone phosphate [cytosol] + 0.0310736 D-Fructose [cytosol] + 363.068 Glyceraldehyde 3-phosphate [cytosol] + 17.5011 GDP C10H12N5O11P2 [cytosol] + 1.73572 L-Glutamate [cytosol] + 47591 H+ [cytosol] + 363.068 Indole [cytosol] + 31.5454 Phosphate [cytosol] + 67.3119 Diphosphate [cytosol] + 2.06243 Pyruvate [cytosol] + 0.130336 D-Ribose [cytosol] + 1.03138 L-Ribulose 5-phosphate [cytosol] + 6.17094 Thiamine diphosphate [cytosol] + 8.26142 UDP-N-acetylmuramoyl-L-alanyl-D-gamma-glutamyl-meso-2,6-diaminopimelate [cytosol] + 17.8149 UMP C9H11N2O9P [cytosol] + 6.12207 L-Valine [cytosol] + 44.8611 L-Valine [extracellular space] + 14.705 Xanthine [periplasm] + 66.9981 Xanthosine 5'-phosphate [cytosol] + 1.49489 D-Xylulose 5-phosphate [cytosol] + 229.371 D-Xylose [periplasm] + 81.1413 D-Xylulose [cytosol] + 47540.2 Zinc [periplasm]
   Genes: KPN_02762 and KPN_02763 and KPN_03495 and KPN_03496 and KPN_03497 and KPN_01253 and KPN_01254 and KPN_04627 and KPN_02306 and KPN_02821 and KPN_01912 and KPN_02519 and KPN_03396 and KPN_00363 and KPN_04269 and KPN_03816 and KPN_03817 and KPN_03818 and KPN_03819 and KPN_03822 and KPN_02636 and KPN_03936 and KPN_04590 and KPN_04013 and KPN_02636 and KPN_00250 and KPN_03929 and KPN_03929 and KPN_03928 and KPN_03930 and KPN_03931 and KPN_03932 and KPN_02872 and KPN_02636 and KPN_03835 and KPN_04222 and KPN_04267 and KPN_04268

13. Glycerol-3-phosphatase, EC 3.1.3.2, 3.1.3.21
   Glycerol 3-phosphate + 4.01564 GTP C10H12N5O14P3 + H2O + 21.7727 5-Phospho-alpha-D-ribose 1-diphosphate + 4.01564 Uridine + 21.7727 Xanthine → 4.01564 GDP C10H12N5O11P2 + Glycerol + 4.01564 H+ + Phosphate + 21.7727 Diphosphate + 4.01564 UMP C9H11N2O9P + 21.7727 Xanthosine 5'-phosphate  (cytosol)
   Genes: KPN_00856 and KPN_02519 and KPN_00250

14. Glycerol kinase, EC 2.7.1.30
   ATP C10H12N5O13P3 + Glycerol → ADP C10H12N5O10P2 + Glycerol 3-phosphate + H+  (cytosol)
   Genes: KPN_04011

15. Glycerol dehydrogenase, EC 1.1.1.6
   Glycerol + NAD+ + 83.7766 5-Phospho-alpha-D-ribose 1-diphosphate + 83.7766 Xanthine → Dihydroxyacetone + H+ + NADH + 83.7766 Diphosphate + 83.7766 Xanthosine 5'-phosphate  (cytosol)
   Genes: KPN_04241 and KPN_00250

16. Uridine hydrolase, EC 3.2.2.3
   H2O + Uridine → D-Ribose + Uracil  (cytosol)
   Genes: KPN_01912

17. Maltodextrin glucosidase (maltoheptaose), EC 3.2.1.20
   D-Glucose 1-phosphate + H2O → D-Glucose + Phosphate  (cytosol)
   Genes: KPN_00852 and KPN_03787

18. Maltodextrin glucosidase (maltohexaose), EC 3.2.1.20
   D-Glucose 1-phosphate + H2O + 2.22045e-16 Maltohexaose → D-Glucose + 2.22045e-16 Maltopentaose + Phosphate  (cytosol)
   Genes: KPN_00852 and KPN_03787

19. Phosphopentomutase, EC 5.4.2, 5.4.2.2, 5.4.2.7
   Alpha-D-Ribose 1-phosphate ⇌ Alpha-D-Ribose 5-phosphate  (cytosol)
   Genes: KPN_04839

20. Ribose 5-phosphate phosphatase
   H2O + Alpha-D-Ribose 5-phosphate → Phosphate + D-Ribose  (cytosol)
   Genes: KPN_00856

21. Maltodextrin glucosidase (maltopentaose), EC 3.2.1.20, 3.2.1.74
   D-Glucose 1-phosphate + H2O → D-Glucose + Phosphate  (cytosol)
   Genes: KPN_00852 and KPN_03787

22. Trehalose-phosphatase, EC 3.1.3.12
   2 H2O + Alpha,alpha'-Trehalose 6-phosphate → 2 D-Glucose + Phosphate  (cytosol)
   Genes: KPN_02393 and KPN_03869

23. Alpha,alpha-trehalose-phosphate synthase (UDP-forming), EC 2.4.1.15
   D-Glucose 6-phosphate + UDPglucose → H+ + Alpha,alpha'-Trehalose 6-phosphate + UDP C9H11N2O12P2  (cytosol)
   Genes: KPN_02392

24. Trehalose-6-phosphate hydrolase, EC 3.2.1.122, 3.2.1.93
   H2O + Alpha,alpha'-Trehalose 6-phosphate → D-Glucose 6-phosphate + D-Glucose  (cytosol)
   Genes: KPN_04651